Pyruvate metabolism in an organism or community that the file does not name
Subsystem of ecoli_WT_Glc (lasillje/MSC-Thermo), a genome-scale metabolic model of an organism or community that the file does not name. It holds 4 reactions.
The model file names no subsystems; reactions are grouped by the subsystem or pathway that their identifiers have in BiGG, VMH, KEGG or MetaCyc, so a group may be only a fragment of its pathway.

1. ACALDi
   Acetaldehyde + CoA + NAD+ ⇌ Acetyl-CoA + NADH + H+  (cytosol)

2. Acetate kinase, EC 2.7.2.1, 2.7.2.15
   Acetate + ATP C10H12N5O13P3 + CoA ⇌ ADP C10H12N5O10P2 + Acetyl-CoA + Phosphate  (cytosol)

3. Acetyl-CoA synthetase, EC 6.2.1.1
   Acetate + ATP C10H12N5O13P3 + CoA ⇌ Acetyl-CoA + AMP C10H12N5O7P + Diphosphate + 0.88946 H+  (cytosol)

4. Pyruvate formate lyase, EC 2.3.1.54
   CoA + Pyruvate ⇌ Acetyl-CoA + Formate  (cytosol)